D-Glutamine and D-glutamate metabolism in Limosilactobacillus reuteri CF48-3A
Subsystem of Lactobacillus reuteri CF48-3A (Tjmoutinho/Lactobacillus), a genome-scale metabolic model of Limosilactobacillus reuteri CF48-3A. It holds 3 reactions and 3 genes.
The model file names no subsystems; reactions are grouped by the subsystem or pathway that their identifiers have in BiGG, VMH, KEGG or MetaCyc, so a group may be only a fragment of its pathway.

reaction | equation | compartment | EC | gene rule | PMID
glutamate racemase | L-Glutamate <=> D-Glutamate | cytosol | 5.1.1.3 | 525341_._3_._peg_._1492 or 525341_._3_._peg_._1402 | -
UDP-N-acetylmuramoyl-L-alanine:D-glutamate ligase(ADP-forming) | ATP + D-Glutamate + UDP-N-acetylmuramoyl-L-alanine => ADP + Phosphate + H+ + UDP-N-acetylmuramoyl-L-alanyl-D-glutamate | cytosol | 6.3.2.9 | 525341_._3_._peg_._1423 | -
UDP-N-acetylmuramate:L-alanine ligase (ADP-forming) | ATP + L-Alanine + UDP-MurNAc => ADP + Phosphate + H+ + UDP-N-acetylmuramoyl-L-alanine | cytosol | 6.3.2.8 | - | -